Selenoamino acid metabolism in an organism or community that the file does not name
Subsystem of SRR9220405.asm1 (Gibbons-Lab/2021_microbiome_course_data), a genome-scale metabolic model of an organism or community that the file does not name. It holds 4 reactions and 6 genes.
The model file names no subsystems; reactions are grouped by the subsystem or pathway that their identifiers have in BiGG, VMH, KEGG or MetaCyc, so a group may be only a fragment of its pathway.

1. Selenate adenylyltransferase, EC 2.7.7.4
   ATP + H+ + Selenate => Adenylylselenate + Diphosphate  (cytosol)
   Genes: k141_126_249 or (k141_126_247 and k141_126_248)
   MetaNetX MNXR104310

2. Adenylyl-selenate kinase, EC 2.7.1.25
   Adenylylselenate + ATP => 3'-Phosphoadenylylselenate + ADP + H+  (cytosol)
   Genes: k141_126_249 or (k141_126_247 and k141_126_248)
   MetaNetX MNXR95491

3. O3-Acetyl-L-serine acetate-lyase (adding hydrogen sulfide), cytosol, EC 2.5.1.47
   O-Acetyl-L-serine + Selenide => Acetate + Selenocysteine  (cytosol)
   Genes: k141_110_79 or k141_110_85
   KEGG R03601; MetaNetX MNXR95414

4. Selenocysteine lyase (nadph)
   NADPH + Selenocysteine => L-Alanine + NADP+ + Selenide  (cytosol)
   Genes: k141_172_69
   MetaNetX MNXR104313